# Cardiolipin Biosynthesis CL(a-13:0/a-21:0/i-18:0/i-18:0) (SMP0044839, PW045743)

Organism: Homo sapiens
Category: Disease

## Description
Cardiolipin (CL) is an important component of the inner mitochondrial membrane where it constitutes about 20% of the total lipid composition. It is essential for the optimal function of numerous enzymes that are involved in mitochondrial energy metabolism. (Wikipedia) Cardiolipin biosynthesis occurs mainly in the mitochondria, but there also exists an alternative synthesis route for CDP-diacylglycerol that takes place in the endoplasmic reticulum. This second route may supplement this pathway. All membrane-localized enzymes are coloured dark green in the image. First, dihydroxyacetone phosphate (or glycerone phosphate) from glycolysis is used by the cytosolic enzyme glycerol-3-phosphate dehydrogenase [NAD(+)] to synthesize sn-glycerol 3-phosphate. Second, the mitochondrial outer membrane enzyme glycerol-3-phosphate acyltransferase esterifies an acyl-group to the sn-1 position of sn-glycerol 3-phosphate to form 1-acyl-sn-glycerol 3-phosphate (lysophosphatidic acid or LPA). Third, the enzyme 1-acyl-sn-glycerol-3-phosphate acyltransferase converts LPA into phosphatidic acid (PA or 1,2-diacyl-sn-glycerol 3-phosphate) by esterifying an acyl-group to the sn-2 position of the glycerol backbone. PA is then transferred to the inner mitochondrial membrane to continue cardiolipin synthesis. Fourth, magnesium-dependent phosphatidate cytidylyltransferase catalyzes the conversion of PA into CDP-diacylglycerol. Fifth, CDP-diacylglycerol--glycerol-3-phosphate 3-phosphatidyltransferase synthesizes phosphatidylglycerophosphate (PGP). Sixth, phosphatidylglycerophosphatase and protein-tyrosine phosphatase dephosphorylates PGP to form phosphatidylglycerol (PG). Last, cardiolipin synthase catalyzes the synthesis of cardiolipin by transferring a phosphatidyl group from a second CDP-diacylglycerol to PG. It requires a divalent metal cation cofactor. Newly synthesized cardiolipins undergo remodeling, a process carried out by the enzyme tafazzin. A mutated tafazzin gene disrupts this post-synthetic remodeling and causes Barth syndrome (BTHS), an X-linked human disease (PMID: 16973164). BTHS patients seem to lack acyl specificity and consequently, many potential cardiolipin species can exist (PMID: 16226238).

## Steps
1. NADH + Dihydroxyacetone phosphate + Hydrogen Ion => NAD + Glycerol 3-phosphate; catalysed by Glycerol-3-phosphate dehydrogenase [NAD(+)], cytoplasmic (GPD1)
2. Anteisotridecanoyl-CoA + Glycerol 3-phosphate => Coenzyme A + LPA(a-13:0/0:0); catalysed by Glycerol-3-phosphate acyltransferase 1, mitochondrial (GPAM)
3. Anteisoheneicosanoyl-CoA + LPA(a-13:0/0:0) => Coenzyme A + PA(a-13:0/a-21:0); catalysed by 1-acyl-sn-glycerol-3-phosphate acyltransferase epsilon (AGPAT5)
4. Cytidine triphosphate + PA(a-13:0/a-21:0) => CDP-DG(a-13:0/a-21:0) + Pyrophosphate; catalysed by Phosphatidate cytidylyltransferase 2 (CDS2); EC 2.7.7.41
5. CDP-DG(a-13:0/a-21:0) + Glycerol 3-phosphate => Cytidine monophosphate + PGP(a-13:0/a-21:0); catalysed by CDP-diacylglycerol--glycerol-3-phosphate 3-phosphatidyltransferase, mitochondrial (PGS1); EC 2.7.8.5
6. PGP(a-13:0/a-21:0) + Water => PG(a-13:0/a-21:0) + Phosphate; catalysed by Phosphatidylglycerophosphatase and protein-tyrosine phosphatase 1 (PTPMT1)
7. PG(a-13:0/a-21:0) + CDP-DG(i-18:0/i-18:0) => Cytidine monophosphate + CL(a-13:0/a-21:0/i-18:0/i-18:0); catalysed by Cardiolipin synthase (CRLS1)

## Linked pathways
Glycolysis via Dihydroxyacetone phosphate

## Proteins
Phosphatidate cytidylyltransferase 2 (CDS2, O95674); Cardiolipin synthase (CRLS1, Q9UJA2); CDP-diacylglycerol--glycerol-3-phosphate 3-phosphatidyltransferase, mitochondrial (PGS1, Q32NB8); Glycerol-3-phosphate acyltransferase 1, mitochondrial (GPAM, Q9HCL2); Glycerol-3-phosphate dehydrogenase [NAD(+)], cytoplasmic (GPD1, P21695); Phosphatidylglycerophosphatase and protein-tyrosine phosphatase 1 (PTPMT1, Q8WUK0); 1-acyl-sn-glycerol-3-phosphate acyltransferase epsilon (AGPAT5, Q9NUQ2)

## Metabolites
Anteisoheneicosanoyl-CoA; Anteisotridecanoyl-CoA; CDP-DG(a-13:0/a-21:0); CDP-DG(i-18:0/i-18:0); CL(a-13:0/a-21:0/i-18:0/i-18:0); Coenzyme A; Cytidine monophosphate; Cytidine triphosphate; Dihydroxyacetone phosphate; Glycerol 3-phosphate; Hydrogen Ion; LPA(a-13:0/0:0); NAD; NADH; PA(a-13:0/a-21:0); PG(a-13:0/a-21:0); PGP(a-13:0/a-21:0); Phosphate; Pyrophosphate; Water

## References
PMID 16678169, PMID 21173190, PMID 22409430, PMID 18238778, PMID 16460752, PMID 24549054, PMID 7772607, PMID 14702039, PMID 17974005